One subsystem of AGORA2 Escherichia coli FDA507, a genome-scale metabolic model of Escherichia coli FDA507, version 2.01: 205 reactions and 77 genes (part 1 of 2).

1. 2-Acyl-1-(1-alkenyl)-sn-glycero-3-phosphate hydrolase
   2-Acyl-1-(1-Alkenyl)-Sn-Glycero-3-Phosphate + H2O ⇌ 1-Alkenyl-2-acylglycerol + 2 H+ + phosphate  (cytosol)
   Genes: WP_001302045.1

2. CDPcholine:1-alkenyl-2-acylglycerol cholinephosphotransferase
   1-Alkenyl-2-acylglycerol + CDPcholine ⇌ Choline plasmalogen + CMP + H+  (cytosol)
   Genes: WP_001295633.1

3. Acetyl-CoA:1-alkyl-sn-glycero-3-phosphate 2-O-acetyltransferase
   1-alkyl-sn-glycerol 3-phosphate(1-) + Acetyl-CoA + H+ ⇌ 2-Acetyl-1-alkyl-sn-glycero-3-phosphate + CoA  (cytosol)
   Genes: WP_000989419.1 or BD37_RS13665

4. 14-methyl-hexa-decanoyl-ACP[acyl-carrier-protein] transferase, EC 2.3.1.180
   14-methyl-hexa-decanoyl-ACP + CoA ⇌ acyl carrier protein + fa12coa,Anteiso-C17:0 CoA Anteisoheptadecanoyl-CoA  (cytosol)
   Genes: BD37_RS18875 or BD37_RS18125 or BD37_RS29735
   MetaNetX MNXR53361

5. 2-methylbutanoyl-CoA[acyl-carrier-protein] transferase, EC 2.3.1.180
   2-methylbutanoyl-CoA(4-) + acyl carrier protein ⇌ 2-methylbutanoyl-ACP,2-methylbutyryl-ACP + CoA  (cytosol)
   Genes: BD37_RS18875 or BD37_RS18125 or BD37_RS29735
   MetaNetX MNXR53357

6. 12-methyl-tetra-decanoyl-ACP[acyl-carrier-protein] transferase, EC 2.3.1.180
   12-methyl-tetra-decanoyl-ACP + CoA ⇌ acyl carrier protein + fa4coa,Anteiso-C15:0 CoA Anteisopentadecanoyl-CoA  (cytosol)
   Genes: BD37_RS29735 or BD37_RS18125 or BD37_RS18875
   MetaNetX MNXR53360

7. 2-methylpropionyl-CoA[acyl-carrier-protein] transferase, EC 2.3.1.180
   acyl carrier protein + isobutyryl-CoA(4-) ⇌ 2-methylpropionyl-ACP,isobutyryl-ACP + CoA  (cytosol)
   Genes: BD37_RS29735 or BD37_RS18125 or BD37_RS18875
   MetaNetX MNXR53359

8. 14-methyl-pentadecanoyl-ACP[acyl-carrier-protein] transferase, EC 2.3.1.180
   14-methyl-pentadecanoyl-ACP + CoA ⇌ acyl carrier protein + fa6coa,Iso-C16:0 CoA Isohexadecanoyl-CoA  (cytosol)
   Genes: BD37_RS18875 or BD37_RS29735 or BD37_RS18125
   MetaNetX MNXR53365

9. 15-methyl-hexa-decanoyl-ACP[acyl-carrier-protein] transferase, EC 2.3.1.180
   15-methyl-hexa-decanoyl-ACP + CoA ⇌ acyl carrier protein + fa11coa, Iso-C17:0 CoA Isoheptadecanoyl-CoA  (cytosol)
   Genes: BD37_RS18875 or BD37_RS29735 or BD37_RS18125
   MetaNetX MNXR53363

10. 13-methyl-tetra-decanoyl-ACP[acyl-carrier-protein] transferase, EC 2.3.1.180
   13-methyl-tetra-decanoyl-ACP + CoA ⇌ acyl carrier protein + fa3coa,Iso-C15:0 CoA Isopentadecanoyl-CoA  (cytosol)
   Genes: BD37_RS18125 or BD37_RS29735 or BD37_RS18875
   MetaNetX MNXR53362

11. 12-methyl-tridecanoyl-ACP[acyl-carrier-protein] transferase, EC 2.3.1.180
   12-methyl-tridecanoyl-ACP + CoA ⇌ acyl carrier protein + fa1coa,Iso-C14:0 CoA Isotetradecanoyl-CoA  (cytosol)
   Genes: BD37_RS18125 or BD37_RS29735 or BD37_RS18875
   MetaNetX MNXR53364

12. 3-methylbutanoyl-CoA[acyl-carrier-protein] transferase, EC 2.3.1.180
   acyl carrier protein + Isovaleryl-CoA ⇌ 3-methylbutanoyl-ACP,isovaleryl-ACP + CoA  (cytosol)
   Genes: BD37_RS18875 or BD37_RS18125 or BD37_RS29735
   MetaNetX MNXR53358

13. hexadecanoyl-ACP[acyl-carrier-protein] transferase, EC 2.3.1.180
   CoA + Palmitoyl-ACP (n-C16:0ACP) ⇌ acyl carrier protein + Palmitoyl-CoA (n-C16:0CoA)  (cytosol)
   Genes: BD37_RS18875 or BD37_RS18125 or BD37_RS29735
   MetaNetX MNXR78083

14. stearyl-ACP[acyl-carrier-protein] transferase, EC 2.3.1.180
   CoA + Octadecanoyl-ACP (n-C18:0ACP) ⇌ acyl carrier protein + Stearoyl-CoA (n-C18:0CoA)  (cytosol)
   Genes: BD37_RS29735 or BD37_RS18125 or BD37_RS18875
   MetaNetX MNXR53368

15. tetradecanoyl-ACP[acyl-carrier-protein] transferase, EC 2.3.1.180
   CoA + Myristoyl-ACP (n-C14:0ACP) ⇌ acyl carrier protein + Tetradecanoyl-CoA (n-C14:0CoA)  (cytosol)
   Genes: BD37_RS29735 or BD37_RS18125 or BD37_RS18875
   MetaNetX MNXR53366

16. myristoyl-1-acylglycerol-3-phosphate O-acyltransferase, EC 2.3.1.51
   1-tetradecanoyl-sn-glycerol 3-phosphate + Tetradecanoyl-CoA (n-C14:0CoA) → CoA + 1,2-ditetradecanoyl-sn-glycerol 3-phosphate  (cytosol)
   Genes: WP_001412666.1 or WP_000965712.1 or BD37_RS06960
   MetaNetX MNXR94333

17. CDP-diacylglycerol synthetase (n-C14:0), EC 2.7.7.41
   CTP + H+ + 1,2-ditetradecanoyl-sn-glycerol 3-phosphate → CDP-1,2-ditetradecanoylglycerol + Diphosphate  (cytosol)
   Genes: WP_000890958.1 or WP_000922446.1 or BD37_RS15605 or BD37_RS23980
   MetaNetX MNXR82152

18. CDP-Diacylglycerol pyrophostatase (n-C14:0), EC 3.6.1.26
   CDP-1,2-ditetradecanoylglycerol + H2O → CMP + 2 H+ + 1,2-ditetradecanoyl-sn-glycerol 3-phosphate  (cytosol)
   Genes: WP_000708998.1 or BD37_RS02375
   MetaNetX MNXR81884

19. Phosphatidylglycerol synthase (n-C14:0), EC 2.7.8.5
   CDP-1,2-ditetradecanoylglycerol + Glycerol 3-phosphate → CMP + H+ + Phosphatidylglycerophosphate (ditetradecanoyl, n-C14:0)  (cytosol)
   Genes: BD37_RS15610 or WP_001160187.1 or BD37_RS12740
   MetaNetX MNXR69693

20. phosphatidylglycerol phosphate phosphatase (n-C14:0), EC 3.1.3.27
   H2O + Phosphatidylglycerophosphate (ditetradecanoyl, n-C14:0) → Phosphatidylglycerol (ditetradecanoyl, n-C14:0) + phosphate  (cytosol)
   Genes: (BD37_RS22630 or WP_000154043.1) or (WP_001256538.1 or BD37_RS16145)
   MetaNetX MNXR94243

21. myristoyl-cardiolipin synthase, EC 2.7.8.-
   2 Phosphatidylglycerol (ditetradecanoyl, n-C14:0) ⇌ cardiolipin (tetratetradecanoyl, n-C14:0) + Glycerol  (cytosol)
   Genes: BD37_RS16690 or BD37_RS20655
   MetaNetX MNXR94338

22. palmitoyl-cardiolipin synthase, EC 2.7.8.-
   2 Phosphatidylglycerol (dihexadecanoyl, n-C16:0) ⇌ cardiolipin (tetrahexadecanoyl, n-C16:0) + Glycerol  (cytosol)
   Genes: BD37_RS20655 or BD37_RS16690
   MetaNetX MNXR80553

23. stearoyl-cardiolipin synthase, EC 2.7.8.-
   2 Phosphatidylglycerol (dioctadecanoyl, n-C18:0) ⇌ cardiolipin (tetraoctadecanoyl, n-C18:0) + Glycerol  (cytosol)
   Genes: BD37_RS20655 or BD37_RS16690
   MetaNetX MNXR80555

24. anteisopentadecanoyl-cardiolipin synthase, EC 2.7.8.-
   2 Phosphatidylglycerol (12-methyl-tetradecanoyl, anteiso-C15) ⇌ cardiolipin (12-methyl-tetradecanoyl, anteiso-C15) + Glycerol  (cytosol)
   Genes: BD37_RS16690 or BD37_RS20655
   MetaNetX MNXR80560

25. anteisoheptadecanoyl-cardiolipin synthase, EC 2.7.8.-
   2 Phosphatidylglycerol (14-methyl-hexadecanoyl, anteiso-C17) ⇌ cardiolipin (14-methyl-hexadecanoyl, anteiso-C17) + Glycerol  (cytosol)
   Genes: BD37_RS20655 or BD37_RS16690
   MetaNetX MNXR80557

26. isotetradecanoyl-cardiolipin synthase, EC 2.7.8.-
   2 Phosphatidylglycerol (12-methyltridecanoyl, iso-C14) ⇌ cardiolipin (12-methyl-tridecanoyl, iso-C14) + Glycerol  (cytosol)
   Genes: BD37_RS16690 or BD37_RS20655
   MetaNetX MNXR80558

27. isopentadecanoyl-cardiolipin synthase, EC 2.7.8.-
   2 Phosphatidylglycerol (13-methyltetradecanoyl, iso-C15) ⇌ cardiolipin (13-methyl-tetradecanoyl, iso-C15) + Glycerol  (cytosol)
   Genes: BD37_RS20655 or BD37_RS16690
   MetaNetX MNXR80559

28. isohexadecanoyl-cardiolipin synthase, EC 2.7.8.-
   2 Phosphatidylglycerol (14-methylpentadecanoyl, iso-C16) ⇌ cardiolipin (14-methyl-pentadecanoyl, iso-C16) + Glycerol  (cytosol)
   Genes: BD37_RS20655 or BD37_RS16690
   MetaNetX MNXR80561

29. isoheptadecanoyl-cardiolipin synthase, EC 2.7.8.-
   2 Phosphatidylglycerol (15-methyl-hexadecanoyl, iso-C17) ⇌ cardiolipin (15-methyl-hexadecanoyl, iso-C17) + Glycerol  (cytosol)
   Genes: BD37_RS16690 or BD37_RS20655
   MetaNetX MNXR80556

30. Glycerol dehydrogenase, EC 1.1.1.6
   Glycerol + NAD+ → glycerone + H+ + NADH  (cytosol)
   Genes: (BD37_RS21800 or WP_000374012.1 or BD37_RS02215) or (WP_000374012.1 or BD37_RS02215 or BD37_RS21800)
   MetaNetX MNXR69172

31. Glycerol Kinase, EC 2.7.1.30
   ATP + Glycerol → ADP + Glycerol 3-phosphate + H+  (cytosol)
   Genes: WP_000136788.1 or BD37_RS02335
   Rhea 21647; KEGG R00847; MetaNetX MNXR100348

32. glycerol-3-phosphate acyltransferase (C12:0), EC 2.3.1.15
   Dodecanoyl-ACP (n-C12:0ACP) + Glycerol 3-phosphate → 1-acyl-sn-glycerol 3-phosphate(2-) + acyl carrier protein  (cytosol)
   Genes: (BD37_RS01745 or WP_001272796.1) or (BD37_RS18135 and BD37_RS06775)
   MetaNetX MNXR55513

33. 1-tetradecanoyl-sn-glycerol 3-phosphate O-acyltransferase (n-C12:0), EC 2.3.1.51
   1-acyl-sn-glycerol 3-phosphate(2-) + Dodecanoyl-ACP (n-C12:0ACP) → acyl carrier protein + 1,2-didodecanoyl-sn-glycerol 3-phosphate  (cytosol)
   Genes: BD37_RS06960 or WP_000965712.1 or WP_001412666.1
   MetaNetX MNXR68311

34. CDP-diacylglycerol synthetase (n-C12:0), EC 2.7.7.41
   CTP + H+ + 1,2-didodecanoyl-sn-glycerol 3-phosphate → CDP-1,2-didodecanoylglycerol + Diphosphate  (cytosol)
   Genes: WP_000890958.1 or BD37_RS15605 or BD37_RS23980 or WP_000922446.1
   MetaNetX MNXR68647

35. CDP-Diacylglycerol pyrophostatase (n-C12:0), EC 3.6.1.26
   CDP-1,2-didodecanoylglycerol + H2O → CMP + 2 H+ + 1,2-didodecanoyl-sn-glycerol 3-phosphate  (cytosol)
   Genes: BD37_RS02375 or WP_000708998.1
   MetaNetX MNXR68488

36. Phosphatidylglycerol synthase (n-C12:0), EC 2.7.8.5
   CDP-1,2-didodecanoylglycerol + Glycerol 3-phosphate → CMP + H+ + Phosphatidylglycerophosphate (didodecanoyl, n-C12:0)  (cytosol)
   Genes: BD37_RS15610 or WP_001160187.1 or BD37_RS12740
   MetaNetX MNXR69692

37. phosphatidylglycerol phosphate phosphatase (n-C14:0), EC 3.1.3.27
   H2O + Phosphatidylglycerophosphate (didodecanoyl, n-C12:0) → Phosphatidylglycerol (didodecanoyl, n-C12:0) + phosphate  (cytosol)
   Genes: (BD37_RS22630 or WP_000154043.1) or (BD37_RS16145 or WP_001256538.1)
   MetaNetX MNXR69680

38. Phosphatidylserine syntase (n-C12:0), EC 2.7.8.8
   CDP-1,2-didodecanoylglycerol + L-serine → CMP + H+ + phosphatidylserine (didodecanoyl, n-C12:0)  (cytosol)
   Genes: BD37_RS09005
   MetaNetX MNXR69812

39. Phosphatidylserine decarboxylase (n-C12:0), EC 4.1.1.65
   H+ + phosphatidylserine (didodecanoyl, n-C12:0) → CO2 + phosphatidylethanolamine (didodecanoyl, n-C12:0)  (cytosol)
   Genes: BD37_RS01145
   MetaNetX MNXR84034

40. Lysophospholipase L1 (2-acylglycerophosphotidate, n-C12:0), EC 3.1.1.5
   1-acyl-sn-glycerol 3-phosphate(2-) + H2O → laurate + Glycerol 3-phosphate + H+  (cytosol)
   Genes: BD37_RS02815 or WP_000487652.1
   MetaNetX MNXR3269

41. glycerol-3-phosphate acyltransferase (C14:0), EC 2.3.1.15
   Glycerol 3-phosphate + Myristoyl-ACP (n-C14:0ACP) → 1-tetradecanoyl-sn-glycerol 3-phosphate + acyl carrier protein  (cytosol)
   Genes: (BD37_RS01745 or WP_001272796.1) or (BD37_RS18135 and BD37_RS06775)
   MetaNetX MNXR69065

42. 1-tetradecanoyl-sn-glycerol 3-phosphate O-acyltransferase (n-C14:0), EC 2.3.1.51
   1-tetradecanoyl-sn-glycerol 3-phosphate + Myristoyl-ACP (n-C14:0ACP) → acyl carrier protein + 1,2-ditetradecanoyl-sn-glycerol 3-phosphate  (cytosol)
   Genes: BD37_RS06960 or WP_000965712.1 or WP_001412666.1
   MetaNetX MNXR81582

43. Lysophospholipase L1 (2-acylglycerophosphotidate, n-C14:0), EC 3.1.1.5
   1-tetradecanoyl-sn-glycerol 3-phosphate + H2O → Glycerol 3-phosphate + H+ + tetradecanoate (n-C14:0)  (cytosol)
   Genes: WP_000487652.1 or BD37_RS02815
   MetaNetX MNXR3270

44. glycerol-3-phosphate acyltransferase (C14:1), EC 2.3.1.15
   Glycerol 3-phosphate + cis-tetradec-7-enoyl-[acyl-carrier protein] (n-C14:1) → 1-tetradec-7-enoyl-sn-glycerol 3-phosphate + acyl carrier protein  (cytosol)
   Genes: (BD37_RS01745 or WP_001272796.1) or (BD37_RS06775 and BD37_RS18135)
   MetaNetX MNXR69066

45. 1-tetradec-7-enoyl-sn-glycerol 3-phosphate O-acyltransferase (n-C14:1), EC 2.3.1.51
   1-tetradec-7-enoyl-sn-glycerol 3-phosphate + cis-tetradec-7-enoyl-[acyl-carrier protein] (n-C14:1) → acyl carrier protein + 1,2-ditetradec-7-enoyl-sn-glycerol 3-phosphate  (cytosol)
   Genes: BD37_RS06960 or WP_000965712.1 or WP_001412666.1
   MetaNetX MNXR68313

46. CDP-diacylglycerol synthetase (n-C14:1), EC 2.7.7.41
   CTP + H+ + 1,2-ditetradec-7-enoyl-sn-glycerol 3-phosphate → CDP-1,2-ditetradec-7-enoylglycerol + Diphosphate  (cytosol)
   Genes: WP_000890958.1 or WP_000922446.1 or BD37_RS23980 or BD37_RS15605
   MetaNetX MNXR68649

47. CDP-Diacylglycerol pyrophostatase (n-C14:1), EC 3.6.1.26
   CDP-1,2-ditetradec-7-enoylglycerol + H2O → CMP + 2 H+ + 1,2-ditetradec-7-enoyl-sn-glycerol 3-phosphate  (cytosol)
   Genes: BD37_RS02375 or WP_000708998.1
   MetaNetX MNXR68490

48. Phosphatidylglycerol synthase (n-C14:1), EC 2.7.8.5
   CDP-1,2-ditetradec-7-enoylglycerol + Glycerol 3-phosphate → CMP + H+ + Phosphatidylglycerophosphate (ditetradec-7-enoyl, n-C14:1)  (cytosol)
   Genes: WP_001160187.1 or BD37_RS12740 or BD37_RS15610
   MetaNetX MNXR69694

49. phosphatidylglycerol phosphate phosphatase (n-C14:1), EC 3.1.3.27
   H2O + Phosphatidylglycerophosphate (ditetradec-7-enoyl, n-C14:1) → Phosphatidylglycerol (ditetradec-7-enoyl, n-C14:1) + phosphate  (cytosol)
   Genes: (BD37_RS22630 or WP_000154043.1) or (WP_001256538.1 or BD37_RS16145)
   MetaNetX MNXR94244

50. Phosphatidylserine syntase (n-C14:1), EC 2.7.8.8
   CDP-1,2-ditetradec-7-enoylglycerol + L-serine → CMP + H+ + phosphatidylserine (ditetradec-7-enoyl, n-C14:1)  (cytosol)
   Genes: BD37_RS09005
   MetaNetX MNXR69814

51. Phosphatidylserine decarboxylase (n-C14:1), EC 4.1.1.65
   H+ + phosphatidylserine (ditetradec-7-enoyl, n-C14:1) → CO2 + phosphatidylethanolamine (ditetradec-7-enoyl, n-C14:1)  (cytosol)
   Genes: BD37_RS01145
   MetaNetX MNXR94266

52. Lysophospholipase L1 (2-acylglycerophosphotidate, n-C14:1), EC 3.1.1.5
   1-tetradec-7-enoyl-sn-glycerol 3-phosphate + H2O → Glycerol 3-phosphate + H+ + tetradecenoate (n-C14:1)  (cytosol)
   Genes: WP_000487652.1 or BD37_RS02815
   MetaNetX MNXR69333

53. glycerol-3-phosphate acyltransferase (C16:0), EC 2.3.1.15
   Glycerol 3-phosphate + Palmitoyl-ACP (n-C16:0ACP) → 1-hexadecanoyl-sn-glycerol 3-phosphate + acyl carrier protein  (cytosol)
   Genes: (WP_001272796.1 or BD37_RS01745) or (BD37_RS06775 and BD37_RS18135)
   MetaNetX MNXR69067

54. palmitoyl-1-acylglycerol-3-phosphate O-acyltransferase, EC 2.3.1.51
   1-hexadecanoyl-sn-glycerol 3-phosphate + Palmitoyl-CoA (n-C16:0CoA) → CoA + 1,2-dihexadecanoyl-sn-glycerol 3-phosphate  (cytosol)
   Genes: WP_000965712.1 or WP_001412666.1 or BD37_RS06960
   MetaNetX MNXR94332

55. CDP-diacylglycerol synthetase (n-C16:0), EC 2.7.7.41
   CTP + H+ + 1,2-dihexadecanoyl-sn-glycerol 3-phosphate → CDP-1,2-dihexadecanoylglycerol + Diphosphate  (cytosol)
   Genes: WP_000890958.1 or WP_000922446.1 or BD37_RS15605 or BD37_RS23980
   MetaNetX MNXR82153

56. CDP-Diacylglycerol pyrophostatase (n-C16:0), EC 3.6.1.26
   CDP-1,2-dihexadecanoylglycerol + H2O → CMP + 2 H+ + 1,2-dihexadecanoyl-sn-glycerol 3-phosphate  (cytosol)
   Genes: BD37_RS02375 or WP_000708998.1
   MetaNetX MNXR81885

57. Phosphatidylglycerol synthase (n-C16:0), EC 2.7.8.5
   CDP-1,2-dihexadecanoylglycerol + Glycerol 3-phosphate → CMP + H+ + Phosphatidylglycerophosphate (dihexadecanoyl, n-C16:0)  (cytosol)
   Genes: BD37_RS15610 or BD37_RS12740 or WP_001160187.1
   MetaNetX MNXR69695

58. phosphatidylglycerol phosphate phosphatase (n-C16:0), EC 3.1.3.27
   H2O + Phosphatidylglycerophosphate (dihexadecanoyl, n-C16:0) → Phosphatidylglycerol (dihexadecanoyl, n-C16:0) + phosphate  (cytosol)
   Genes: (BD37_RS22630 or WP_000154043.1) or (WP_001256538.1 or BD37_RS16145)
   MetaNetX MNXR69683

59. Phosphatidylserine syntase (n-C16:0), EC 2.7.8.8
   CDP-1,2-dihexadecanoylglycerol + L-serine → CMP + H+ + phosphatidylserine (dihexadecanoyl, n-C16:0)  (cytosol)
   Genes: BD37_RS09005
   MetaNetX MNXR69815

60. Phosphatidylserine decarboxylase (n-C16:0), EC 4.1.1.65
   H+ + phosphatidylserine (dihexadecanoyl, n-C16:0) → CO2 + phosphatidylethanolamine (dihexadecanoyl, n-C16:0)  (cytosol)
   Genes: BD37_RS01145
   MetaNetX MNXR69804

61. 1-hexadecanoyl-sn-glycerol 3-phosphate O-acyltransferase (n-C16:0), EC 2.3.1.51
   1-hexadecanoyl-sn-glycerol 3-phosphate + Palmitoyl-ACP (n-C16:0ACP) → acyl carrier protein + 1,2-dihexadecanoyl-sn-glycerol 3-phosphate  (cytosol)
   Genes: WP_001412666.1 or WP_000965712.1 or BD37_RS06960
   MetaNetX MNXR81583

62. Lysophospholipase L1 (2-acylglycerophosphotidate, n-C16:0), EC 3.1.1.5
   1-hexadecanoyl-sn-glycerol 3-phosphate + H2O → Glycerol 3-phosphate + H+ + Hexadecanoate (n-C16:0)  (cytosol)
   Genes: BD37_RS02815 or WP_000487652.1
   MetaNetX MNXR69334

63. glycerol-3-phosphate acyltransferase (C16:1), EC 2.3.1.15
   Glycerol 3-phosphate + cis-hexadec-9-enoyl-[acyl-carrier protein] (n-C16:1) → 1-hexadec-9-enoyl-sn-glycerol 3-phosphate + acyl carrier protein  (cytosol)
   Genes: (BD37_RS01745 or WP_001272796.1) or (BD37_RS06775 and BD37_RS18135)
   MetaNetX MNXR82925

64. 1-hexadec-7-enoyl-sn-glycerol 3-phosphate O-acyltransferase (n-C16:1), EC 2.3.1.51
   1-hexadec-9-enoyl-sn-glycerol 3-phosphate + cis-hexadec-9-enoyl-[acyl-carrier protein] (n-C16:1) → acyl carrier protein + 1,2-dihexadec-9-enoyl-sn-glycerol 3-phosphate  (cytosol)
   Genes: BD37_RS06960 or WP_000965712.1 or WP_001412666.1
   MetaNetX MNXR81585

65. CDP-diacylglycerol synthetase (n-C16:1), EC 2.7.7.41
   CTP + H+ + 1,2-dihexadec-9-enoyl-sn-glycerol 3-phosphate → CDP-1,2-dihexadec-9-enoylglycerol + Diphosphate  (cytosol)
   Genes: WP_000890958.1 or BD37_RS23980 or BD37_RS15605 or WP_000922446.1
   MetaNetX MNXR68652

66. CDP-Diacylglycerol pyrophostatase (n-C16:1), EC 3.6.1.26
   CDP-1,2-dihexadec-9-enoylglycerol + H2O → CMP + 2 H+ + 1,2-dihexadec-9-enoyl-sn-glycerol 3-phosphate  (cytosol)
   Genes: BD37_RS02375 or WP_000708998.1
   MetaNetX MNXR68493

67. Phosphatidylglycerol synthase (n-C16:1), EC 2.7.8.5
   CDP-1,2-dihexadec-9-enoylglycerol + Glycerol 3-phosphate → CMP + H+ + Phosphatidylglycerophosphate (dihexadec-9-enoyl, n-C16:1)  (cytosol)
   Genes: BD37_RS15610 or BD37_RS12740 or WP_001160187.1
   MetaNetX MNXR69697

68. phosphatidylglycerol phosphate phosphatase (n-C16:1), EC 3.1.3.27
   H2O + Phosphatidylglycerophosphate (dihexadec-9-enoyl, n-C16:1) → Phosphatidylglycerol (dihexadec-9-enoyl, n-C16:1) + phosphate  (cytosol)
   Genes: (WP_000154043.1 or BD37_RS22630) or (WP_001256538.1 or BD37_RS16145)
   MetaNetX MNXR69685

69. Phosphatidylserine syntase (n-C16:1), EC 2.7.8.8
   CDP-1,2-dihexadec-9-enoylglycerol + L-serine → CMP + H+ + phosphatidylserine (dihexadec-9-enoyl, n-C16:1)  (cytosol)
   Genes: BD37_RS09005
   MetaNetX MNXR69816

70. Phosphatidylserine decarboxylase (n-C16:1), EC 4.1.1.65
   H+ + phosphatidylserine (dihexadec-9-enoyl, n-C16:1) → CO2 + phosphatidylethanolamine (dihexadec-9enoyl, n-C16:1)  (cytosol)
   Genes: BD37_RS01145
   MetaNetX MNXR84036

71. Lysophospholipase L1 (2-acylglycerophosphotidate, n-C16:1), EC 3.1.1.5
   1-hexadec-9-enoyl-sn-glycerol 3-phosphate + H2O → Glycerol 3-phosphate + H+ + Hexadecenoate (n-C16:1)  (cytosol)
   Genes: WP_000487652.1 or BD37_RS02815
   MetaNetX MNXR80380

72. glycerol-3-phosphate acyltransferase (C18:0), EC 2.3.1.15
   Glycerol 3-phosphate + Octadecanoyl-ACP (n-C18:0ACP) → 1-octadecanoyl-sn-glycerol 3-phosphate + acyl carrier protein  (cytosol)
   Genes: (WP_001272796.1 or BD37_RS01745) or (BD37_RS06775 and BD37_RS18135)
   MetaNetX MNXR82926

73. stearoyl-1-acylglycerol-3-phosphate O-acyltransferase, EC 2.3.1.51
   1-octadecanoyl-sn-glycerol 3-phosphate + Stearoyl-CoA (n-C18:0CoA) → CoA + 1,2-dioctadecanoyl-sn-glycerol 3-phosphate  (cytosol)
   Genes: BD37_RS06960 or WP_000965712.1 or WP_001412666.1
   MetaNetX MNXR94334

74. CDP-diacylglycerol synthetase (n-C18:0), EC 2.7.7.41
   CTP + H+ + 1,2-dioctadecanoyl-sn-glycerol 3-phosphate → CDP-1,2-dioctadecanoylglycerol + Diphosphate  (cytosol)
   Genes: WP_000922446.1 or BD37_RS23980 or BD37_RS15605 or WP_000890958.1
   MetaNetX MNXR82154

75. CDP-Diacylglycerol pyrophostatase (n-C18:0), EC 3.6.1.26
   CDP-1,2-dioctadecanoylglycerol + H2O → CMP + 2 H+ + 1,2-dioctadecanoyl-sn-glycerol 3-phosphate  (cytosol)
   Genes: BD37_RS02375 or WP_000708998.1
   MetaNetX MNXR81886

76. Phosphatidylglycerol synthase (n-C18:0), EC 2.7.8.5
   CDP-1,2-dioctadecanoylglycerol + Glycerol 3-phosphate → CMP + H+ + Phosphatidylglycerophosphate (dioctadecanoyl, n-C18:0)  (cytosol)
   Genes: BD37_RS12740 or WP_001160187.1 or BD37_RS15610
   MetaNetX MNXR69698

77. phosphatidylglycerol phosphate phosphatase (n-C18:0), EC 3.1.3.27
   H2O + Phosphatidylglycerophosphate (dioctadecanoyl, n-C18:0) → Phosphatidylglycerol (dioctadecanoyl, n-C18:0) + phosphate  (cytosol)
   Genes: (BD37_RS22630 or WP_000154043.1) or (WP_001256538.1 or BD37_RS16145)
   MetaNetX MNXR69686

78. Phosphatidylserine syntase (n-C18:0), EC 2.7.8.8
   CDP-1,2-dioctadecanoylglycerol + L-serine → CMP + H+ + phosphatidylserine (dioctadecanoyl, n-C18:0)  (cytosol)
   Genes: BD37_RS09005
   MetaNetX MNXR69817

79. Phosphatidylserine decarboxylase (n-C18:0), EC 4.1.1.65
   H+ + phosphatidylserine (dioctadecanoyl, n-C18:0) → CO2 + phosphatidylethanolamine (dioctadecanoyl, n-C18:0)  (cytosol)
   Genes: BD37_RS01145
   MetaNetX MNXR69806

80. 1-octadecanoyl-sn-glycerol 3-phosphate O-acyltransferase (n-C18:0), EC 2.3.1.51
   1-octadecanoyl-sn-glycerol 3-phosphate + Octadecanoyl-ACP (n-C18:0ACP) → acyl carrier protein + 1,2-dioctadecanoyl-sn-glycerol 3-phosphate  (cytosol)
   Genes: BD37_RS06960 or WP_001412666.1 or WP_000965712.1
   MetaNetX MNXR81586

81. Lysophospholipase L1 (2-acylglycerophosphotidate, n-C18:0), EC 3.1.1.5
   1-octadecanoyl-sn-glycerol 3-phosphate + H2O → Glycerol 3-phosphate + H+ + octadecanoate (n-C18:0)  (cytosol)
   Genes: WP_000487652.1 or BD37_RS02815
   MetaNetX MNXR69336

82. glycerol-3-phosphate acyltransferase (C18:1), EC 2.3.1.15
   Glycerol 3-phosphate + cis-octadec-11-enoyl-[acyl-carrier protein] (n-C18:1) → 1-octadec-11-enoyl-sn-glycerol 3-phosphate + acyl carrier protein  (cytosol)
   Genes: (BD37_RS01745 or WP_001272796.1) or (BD37_RS18135 and BD37_RS06775)
   MetaNetX MNXR82928

83. 1-octadec-7-enoyl-sn-glycerol 3-phosphate O-acyltransferase (n-C18:1), EC 2.3.1.51
   1-octadec-11-enoyl-sn-glycerol 3-phosphate + cis-octadec-11-enoyl-[acyl-carrier protein] (n-C18:1) → acyl carrier protein + 1,2-dioctadec-11-enoyl-sn-glycerol 3-phosphate  (cytosol)
   Genes: WP_000965712.1 or WP_001412666.1 or BD37_RS06960
   MetaNetX MNXR81588

84. CDP-diacylglycerol synthetase (n-C18:1), EC 2.7.7.41
   CTP + H+ + 1,2-dioctadec-11-enoyl-sn-glycerol 3-phosphate → CDP-1,2-dioctadec-11-enoylglycerol + Diphosphate  (cytosol)
   Genes: WP_000922446.1 or BD37_RS15605 or BD37_RS23980 or WP_000890958.1
   MetaNetX MNXR68654

85. CDP-Diacylglycerol pyrophostatase (n-C18:1), EC 3.6.1.26
   CDP-1,2-dioctadec-11-enoylglycerol + H2O → CMP + 2 H+ + 1,2-dioctadec-11-enoyl-sn-glycerol 3-phosphate  (cytosol)
   Genes: BD37_RS02375 or WP_000708998.1
   MetaNetX MNXR68495

86. Phosphatidylglycerol synthase (n-C18:1), EC 2.7.8.5
   CDP-1,2-dioctadec-11-enoylglycerol + Glycerol 3-phosphate → CMP + H+ + Phosphatidylglycerophosphate (dioctadec-11-enoyl, n-C18:1)  (cytosol)
   Genes: BD37_RS15610 or WP_001160187.1 or BD37_RS12740
   MetaNetX MNXR69699

87. phosphatidylglycerol phosphate phosphatase (n-C18:1), EC 3.1.3.27
   H2O + Phosphatidylglycerophosphate (dioctadec-11-enoyl, n-C18:1) → Phosphatidylglycerol (dioctadec-11-enoyl, n-C18:1) + phosphate  (cytosol)
   Genes: (WP_000154043.1 or BD37_RS22630) or (BD37_RS16145 or WP_001256538.1)
   MetaNetX MNXR69687

88. Phosphatidylserine syntase (n-C18:1), EC 2.7.8.8
   CDP-1,2-dioctadec-11-enoylglycerol + L-serine → CMP + H+ + phosphatidylserine (dioctadec-11-enoyl, n-C18:1)  (cytosol)
   Genes: BD37_RS09005
   MetaNetX MNXR69818

89. Phosphatidylserine decarboxylase (n-C18:1), EC 4.1.1.65
   H+ + phosphatidylserine (dioctadec-11-enoyl, n-C18:1) → CO2 + phosphatidylethanolamine (dioctadec-11-enoyl, n-C18:1)  (cytosol)
   Genes: BD37_RS01145
   MetaNetX MNXR69807

90. Lysophospholipase L1 (2-acylglycerophosphotidate, n-C18:1), EC 3.1.1.5
   1-octadec-11-enoyl-sn-glycerol 3-phosphate + H2O → Glycerol 3-phosphate + H+ + octadecenoate (n-C18:1)  (cytosol)
   Genes: WP_000487652.1 or BD37_RS02815
   MetaNetX MNXR69337

91. anteisopentadecanoyl-glycerol-3-phosphate O-acyltransferase, EC 2.3.1.15
   fa4coa,Anteiso-C15:0 CoA Anteisopentadecanoyl-CoA + Glycerol 3-phosphate + H+ → 1-anteisopentadecanoyl-sn-glycerol 3-phosphate (12-methyl-tetradecanoyl, anteiso-C15) + CoA  (cytosol)
   Genes: (BD37_RS01745 or WP_001272796.1) or (BD37_RS06775 and BD37_RS18135)
   MetaNetX MNXR28666

92. anteisopentadecanoyl-1-acylglycerol-3-phosphate O-acyltransferase, EC 2.3.1.51
   1-anteisopentadecanoyl-sn-glycerol 3-phosphate (12-methyl-tetradecanoyl, anteiso-C15) + fa4coa,Anteiso-C15:0 CoA Anteisopentadecanoyl-CoA → CoA + H+ + 1,2-dianteisopentadecanoyl-sn-glycerol 3-phosphate (12-methyl-tetradecanoyl, anteiso-C15)  (cytosol)
   Genes: WP_001412666.1 or WP_000965712.1 or BD37_RS06960
   MetaNetX MNXR28675

93. anteisopentadecanoyl-phosphatidate cytidylyltransferase, EC 2.7.7.41
   CTP + H+ + 1,2-dianteisopentadecanoyl-sn-glycerol 3-phosphate (12-methyl-tetradecanoyl, anteiso-C15) → CDP-1,2-dianteisopentadecanoylglycerol (12-methyl-tetradecanoyl, anteiso-C15) + Diphosphate  (cytosol)
   Genes: BD37_RS23980 or BD37_RS15605 or WP_000922446.1 or WP_000890958.1
   MetaNetX MNXR80505

94. anteisopentadecanoyl-CDPdiacylglycerolsn-glycerol-3-phosphate 3-phosphatidyltransferase, EC 2.7.8.5
   CDP-1,2-dianteisopentadecanoylglycerol (12-methyl-tetradecanoyl, anteiso-C15) + Glycerol 3-phosphate → CMP + H+ + Phosphatidylglycerophosphate (12-methyl-tetradecanoyl, anteiso-C15)  (cytosol)
   Genes: BD37_RS15610 or BD37_RS12740 or WP_001160187.1
   MetaNetX MNXR28720

95. anteisopentadecanoyl-Phosphatidylglycerophosphate phosphohydrolase, EC 3.1.3.27
   H2O + Phosphatidylglycerophosphate (12-methyl-tetradecanoyl, anteiso-C15) → Phosphatidylglycerol (12-methyl-tetradecanoyl, anteiso-C15) + phosphate  (cytosol)
   Genes: (BD37_RS22630 or WP_000154043.1) or (BD37_RS16145 or WP_001256538.1)
   MetaNetX MNXR28726

96. anteisopentadecanoyl-CDPdiacylglycerol-serine O-phosphatidyltransferase, EC 2.7.8.8
   CDP-1,2-dianteisopentadecanoylglycerol (12-methyl-tetradecanoyl, anteiso-C15) + L-serine → CMP + H+ + Phosphatidylserine (12-methyl-tetradecanoyl, anteiso-C15)  (cytosol)
   Genes: BD37_RS09005
   MetaNetX MNXR28687

97. anteisopentadecanoyl-phosphatidylserine decarboxylase, EC 4.1.1.65
   H+ + Phosphatidylserine (12-methyl-tetradecanoyl, anteiso-C15) → CO2 + Phosphatidylethanolamine (12-methyl-tetradecanoyl, anteiso-C15)  (cytosol)
   Genes: BD37_RS01145
   MetaNetX MNXR28693

98. anteisoheptadecanoyl-glycerol-3-phosphate O-acyltransferase, EC 2.3.1.15
   fa12coa,Anteiso-C17:0 CoA Anteisoheptadecanoyl-CoA + Glycerol 3-phosphate → 1-anteisoheptadecanoyl-sn-glycerol 3-phosphate (14-methyl-hexadecanoyl, anteiso-C17) + CoA  (cytosol)
   Genes: (WP_001272796.1 or BD37_RS01745) or (BD37_RS18135 and BD37_RS06775)
   MetaNetX MNXR28663

99. anteisoheptadecanoyl-1-acylglycerol-3-phosphate O-acyltransferase, EC 2.3.1.51
   1-anteisoheptadecanoyl-sn-glycerol 3-phosphate (14-methyl-hexadecanoyl, anteiso-C17) + fa12coa,Anteiso-C17:0 CoA Anteisoheptadecanoyl-CoA → CoA + 1,2-dianteisoheptadecanoyl-sn-glycerol 3-phosphate (14-methyl-hexadecanoyl, anteiso-C17)  (cytosol)
   Genes: BD37_RS06960 or WP_001412666.1 or WP_000965712.1
   MetaNetX MNXR28671

100. anteisoheptadecanoyl-phosphatidate cytidylyltransferase, EC 2.7.7.41
   CTP + H+ + 1,2-dianteisoheptadecanoyl-sn-glycerol 3-phosphate (14-methyl-hexadecanoyl, anteiso-C17) → CDP-1,2-dianteisoheptadecanoylglycerol (14-methyl-hexadecanoyl, anteiso-C17) + Diphosphate  (cytosol)
   Genes: BD37_RS23980 or BD37_RS15605 or WP_000922446.1 or WP_000890958.1
   MetaNetX MNXR80502

101. anteisoheptadecanoyl-CDPdiacylglycerolsn-glycerol-3-phosphate 3-phosphatidyltransferase, EC 2.7.8.5
   CDP-1,2-dianteisoheptadecanoylglycerol (14-methyl-hexadecanoyl, anteiso-C17) + Glycerol 3-phosphate → CMP + H+ + Phosphatidylglycerophosphate (14-methyl-hexadecanoyl, anteiso-C17)  (cytosol)
   Genes: BD37_RS15610 or WP_001160187.1 or BD37_RS12740
   MetaNetX MNXR28717

102. anteisoheptadecanoyl-Phosphatidylglycerophosphate phosphohydrolase, EC 3.1.3.27
   H2O + Phosphatidylglycerophosphate (14-methyl-hexadecanoyl, anteiso-C17) → Phosphatidylglycerol (14-methyl-hexadecanoyl, anteiso-C17) + phosphate  (cytosol)
   Genes: (WP_000154043.1 or BD37_RS22630) or (WP_001256538.1 or BD37_RS16145)
   MetaNetX MNXR28723

103. anteisoheptadecanoyl-CDPdiacylglycerol-serine O-phosphatidyltransferase, EC 2.7.8.8
   CDP-1,2-dianteisoheptadecanoylglycerol (14-methyl-hexadecanoyl, anteiso-C17) + L-serine → CMP + H+ + Phosphatidylserine (14-methyl-hexadecanoyl, anteiso-C17)  (cytosol)
   Genes: BD37_RS09005
   MetaNetX MNXR28684

Subsystem: Glycerophospholipid metabolism